Cardiolipin Biosynthesis CL(10:0/a-13:0/a-21:0/a-21:0) (SMP0179415, PW181107)

Organism: Homo sapiens
Category: Metabolic

Reactions among these elements:
1. Dihydroxyacetone phosphate + NADH => Glycerol 3-phosphate + NAD; catalyst: Glycerol-3-phosphate dehydrogenase [NAD(+)], cytoplasmic (GPD1)
2. Decanoyl-CoA + Glycerol 3-phosphate => Coenzyme A + LysoPA(10:0/0:0); catalyst: Glycerol-3-phosphate acyltransferase (GPAM), glycerol-3-phosphate acyltransferase
3. LysoPA(10:0/0:0) + Anteisotridecanoyl-CoA => Coenzyme A + PA(10:0/a-13:0); catalyst: 1-Acyl-sn-glycerol-3-phosphate acyltransferase epsilon

Proteins:
Glycerol-3-phosphate dehydrogenase [NAD(+)], cytoplasmic (GPD1, P21695); 1-Acyl-sn-glycerol-3-phosphate acyltransferase epsilon (AGPAT5, Q9NUQ2); Phosphatidate cytidylyltransferase 2 (CDS2, O95674); CDP-diacylglycerol--glycerol-3-phosphate 3-phosphatidyltransferase, mitochondrial (PGS1, Q32NB8); Phosphatidylglycerophosphatase and protein-tyrosine phosphatase 1 (PTPMT1, Q8WUK0); Cardiolipin synthase (CRLS1, Q9UJA2); Glycerol-3-phosphate acyltransferase

Genes in the diagram:
GPAM

Metabolites:
Anteisotridecanoyl-CoA; CDP-DG(a-21:0/a-21:0); Coenzyme A; Cytidine monophosphate; Cytidine triphosphate; Decanoyl-CoA; Dihydroxyacetone phosphate; Glycerol 3-phosphate; Hydrogen Ion; LysoPA(10:0/0:0); NAD; NADH; PA(10:0/a-13:0); PG(16:0/16:0); Phosphate; Pyrophosphate; Water

Summary:
Cardiolipin (CL) is an important component of the inner mitochondrial membrane where it constitutes about 20% of the total lipid composition. It is essential for the optimal function of numerous enzymes that are involved in mitochondrial energy metabolism (Wikipedia). Cardiolipin biosynthesis occurs mainly in the mitochondria, but there also exists an alternative synthesis route for CDP-diacylglycerol that takes place in the endoplasmic reticulum. This second route may supplement this pathway. All membrane-localized enzymes are coloured dark green in the image. First, dihydroxyacetone phosphate (or glycerone phosphate) from glycolysis is used by the cytosolic enzyme glycerol-3-phosphate dehydrogenase [NAD(+)] to synthesize sn-glycerol 3-phosphate. Second, the mitochondrial outer membrane enzyme glycerol-3-phosphate acyltransferase esterifies an acyl-group to the sn-1 position of sn-glycerol 3-phosphate to form 1-acyl-sn-glycerol 3-phosphate (lysophosphatidic acid or LPA). Third, the enzyme 1-acyl-sn-glycerol-3-phosphate acyltransferase converts LPA into phosphatidic acid (PA or 1,2-diacyl-sn-glycerol 3-phosphate) by esterifying an acyl-group to the sn-2 position of the glycerol backbone. PA is then transferred to the inner mitochondrial membrane to continue cardiolipin synthesis. Fourth, magnesium-dependent phosphatidate cytidylyltransferase catalyzes the conversion of PA into CDP-diacylglycerol. Fifth, CDP-diacylglycerol--glycerol-3-phosphate 3-phosphatidyltransferase synthesizes phosphatidylglycerophosphate (PGP). Sixth, phosphatidylglycerophosphatase and protein-tyrosine phosphatase dephosphorylates PGP to form phosphatidylglycerol (PG). Last, cardiolipin synthase catalyzes the synthesis of cardiolipin by transferring a phosphatidyl group from a second CDP-diacylglycerol to PG. It requires a divalent metal cation cofactor.

References:
PMID 16678169, PMID 21173190, PMID 22409430, PMID 18238778, PMID 16460752, PMID 24549054, PMID 7772607, PMID 14702039, PMID 17974005